One subsystem of 1196189.3 (emmamglass/PATHGENN), a genome-scale metabolic model of Listeria monocytogenes serotype 1/2a str. 10-1046: 10 reactions and 38 genes.
The model file names no subsystems; reactions are grouped by the subsystem or pathway that their identifiers have in BiGG, VMH, KEGG or MetaCyc, so a group may be only a fragment of its pathway.
The model names genes by KEGG entries, such as eft:M395_00605. These are probably homologs, not this organism's own genes.

reaction | equation | compartment | EC | gene rule | PMID
Protein-N(pai)-phosphohistidine:sugar N(pai)-phosphotransferase | beta-Lactose + Protein N-pros-phosphohistidine ⇌ Lactose-6-phosphate + Protein histidine | cytosol | 2.7.1.69 | eft:M395_00605 or ssb:SSUBM407_0887 or ser:SERP1791 or sri:SELR_04240 or liv:LIV_0816 or spat:A0O21_01305 or erm:EYR00_14535 or sfq:C7J90_06165 or sff:FOB90_00990 or seri:SERIO_v1c00550 or eat:EAT1b_1051 or lct:BI355_1205 or lmoe:BN418_1054 or csb:CLSA_c41100 or ssch:LH95_06740 | -
Protein-N(pai)-phosphohistidine:sugar N(pai)-phosphotransferase | Dulcose + Protein N-pros-phosphohistidine ⇌ Galactitol 1-phosphate + Protein histidine | cytosol | 2.7.1.69 | lmo:lmo2666 or lmo:lmo0508 or lmo:lmo0503 or lmn:LM5578_2298 or lmo:lmo2097 or lmo:lmo0507 or lmo:lmo2098 or lmo:lmo2667 or lmn:LM5578_0195 | -
Protein-N(Pai)-Phosphohistidine:D-Galactosamine N(Pai)-Phosphotransferase | D-Chondrosamine + Protein N-pros-phosphohistidine ⇌ D-Galactosamine 6-phosphate + Protein histidine | cytosol | 2.7.1.69 | ppe:PEPE_0171 | -
Sucrose Alpha-Glucohydrolase | Sucrose + H2O ⇌ ALPHA-D-GLUCOSE + D-Fructose | cytosol | 3.2.1.10, 3.2.1.20, 3.2.1.26 | lmn:LM5578_0300 or lmn:LM5578_2834 or lmn:LM5578_2835 or fln:FLA_4894 or hba:Hbal_2466 or saca:FFV09_16835 or cay:CEA_G2898 | -
4-epimerase | UDP-glucose ⇌ UDP-galactose | cytosol | 5.1.3.2 | caby:Cabys_1533 or lmn:LM5578_2672 or mcl:MCCL_0656 | -
CTP:D-Tagatose 6-phosphate 1-phosphotransferase | D-Tagatose 6-phosphate + CTP ⇌ H+ + CDP + D-Tagatose 1,6-biphosphate | cytosol | 2.7.1.11 | lmo:lmo1571 | -
D-Tagatose 1,6-Bisphosphate D-Glyceraldehyde-3-Phosphate-Lyase (Glycerone-Phosphate-Forming) | D-Tagatose 1,6-biphosphate ⇌ Glycerone-phosphate + Glyceraldehyde3-phosphate | cytosol | 4.1.2.40 | leo:AMK43_01060 or lmo:lmo0539 | -
ITP:D-Tagatose 6-phosphate 1-phosphotransferase | ITP + D-Tagatose 6-phosphate ⇌ H+ + IDP + D-Tagatose 1,6-biphosphate | cytosol | 2.7.1.11 | lmo:lmo1571 | -
UTP:D-Tagatose 6-phosphate 1-phosphotransferase | UTP + D-Tagatose 6-phosphate ⇌ UDP + H+ + D-Tagatose 1,6-biphosphate | cytosol | 2.7.1.11 | lmo:lmo1571 | -
ATP:D-tagatose-6-phosphate 1-phosphotransferase | ATP + D-Tagatose 6-phosphate ⇌ ADP + H+ + D-Tagatose 1,6-biphosphate | cytosol | 2.7.1.11, 2.7.1.144, 2.7.1.56 | lmo:lmo1571 | -

Subsystem: Galactose metabolism